AGORA 1.03 Parabacteroides distasonis ATCC 8503: Fructose and mannose metabolism
Organism: Parabacteroides distasonis ATCC 8503
13 reactions and 17 genes.

1. D-Fructose 1-Phosphate D-Glyceraldehyde-3-Phosphate-Lyase (FBA2), EC 4.1.2.13
   D-Fructose 1-phosphate <=> Dihydroxyacetone phosphate + D-Glyceraldehyde  (cytosol)
   Genes: 435591.18.peg.1976

2. Rhamnulose-1-phosphate aldolase (RMPA), EC 4.1.2.19
   L-Rhamnulose 1-phosphate <=> Dihydroxyacetone phosphate + (S)-lactaldehyde  (cytosol)
   Genes: 435591.18.peg.1347

3. Hexokinase (D-Mannose:ATP) (HEX4), EC 2.7.1.1, 2.7.1.7
   ATP + D-Mannose => ADP + H+ + D-Mannose 6-phosphate  (cytosol)

4. Mannose-6-Phosphate Isomerase (MAN6PI), EC 5.3.1.8
   D-Mannose 6-phosphate <=> D-Fructose 6-phosphate  (cytosol)
   Genes: 435591.18.peg.2240 or 435591.18.peg.3274 or 435591.18.peg.1764

5. Phosphomannomutase (PMANM), EC 5.4.2.8
   D-Mannose 1-phosphate <=> D-Mannose 6-phosphate  (cytosol)
   Genes: 435591.18.peg.1732

6. Mannose-1-Phosphate Guanylyltransferase (GDP) (MAN1PT2), EC 2.7.7.22
   GDP + H+ + D-Mannose 1-phosphate => GDP-alpha-D-mannose(2-) + phosphate  (cytosol)
   Genes: 435591.18.peg.2240 or 435591.18.peg.3274 or 435591.18.peg.3362

7. GDP-D-Mannose Dehydratase (GMAND), EC 4.2.1.47
   GDP-alpha-D-mannose(2-) => GDP-4-dehydro-6-deoxy-alpha-D-mannose(2-) + H2O  (cytosol)
   Genes: 435591.18.peg.655

8. GDP-L-Fucose Synthase (GFUCS), EC 1.1.1.271
   GDP-4-dehydro-6-deoxy-alpha-D-mannose(2-) + H+ + NADPH => GDP-L-fucose(2-) + NADP+  (cytosol)
   Genes: 435591.18.peg.654 or 435591.18.peg.2241

9. L-rhamnose isomerase (RMI), EC 5.3.1.14
   L-Rhamnose <=> L-Rhamnulose  (cytosol)
   Genes: 435591.18.peg.1349

10. rhamnulokinase (RMK), EC 2.7.1.5
   ATP + L-Rhamnulose => ADP + H+ + L-Rhamnulose 1-phosphate  (cytosol)
   Genes: 435591.18.peg.1350

11. D-Sorbitol Dehydrogenase (D-Fructose Producing) (SBTD_D2), EC 1.1.1.14, 1.1.1.15
   NAD+ + D-glucitol => D-Fructose + H+ + NADH  (cytosol)
   Genes: 435591.18.peg.1615

12. Hexokinase (D-Fructose:ATP) (HEX7), EC 2.7.1.1, 2.7.1.4
   ATP + D-Fructose => ADP + D-Fructose 6-phosphate + H+  (cytosol)
   Genes: 435591.18.peg.2935 or 435591.18.peg.3429 or 435591.18.peg.1513

13. xylose isomerase (XYLI2), EC 5.3.1.5
   D-glucose <=> D-Fructose  (cytosol)
   Genes: 435591.18.peg.786

Genes: 435591.18.peg.1976, 435591.18.peg.654, 435591.18.peg.2241, 435591.18.peg.655, 435591.18.peg.2935, 435591.18.peg.3429, 435591.18.peg.1513, 435591.18.peg.2240, 435591.18.peg.3274, 435591.18.peg.3362, 435591.18.peg.1764, 435591.18.peg.1732, 435591.18.peg.1349, 435591.18.peg.1350, 435591.18.peg.1347, 435591.18.peg.1615, 435591.18.peg.786